Transport, extracellular in Alistipes timonensis JC136 DSM 25383
Subsystem of EMBL GEMs Alistipes timonensis JC136 DSM 25383, a genome-scale metabolic model of Alistipes timonensis JC136 DSM 25383. It holds 31 reactions and 9 genes.
The model file names no subsystems; reactions are grouped by the subsystem or pathway that their identifiers have in BiGG, VMH, KEGG or MetaCyc, so a group may be only a fragment of its pathway.

- Acetaldehyde [extracellular space] <-> Acetaldehyde [cytosol]. Acetaldehyde reversible transport, spontaneous (no gene).
- Butyrate (n-C4:0) [extracellular space] + H+ [extracellular space] <-> Butyrate (n-C4:0) [cytosol] + H+ [cytosol]. Butyrate transport via proton symport, reversible, no gene assigned.
- Benzoate [extracellular space] <-> Benzoate [cytosol]. Benzoate transport (diffusion), spontaneous (no gene).
- Choline [extracellular space] + H+ [extracellular space] <-> Choline [cytosol] + H+ [cytosol]. Choline transport via proton symport, no gene assigned.
- CO2 [extracellular space] <-> CO2 [cytosol]. CO2 transporter via diffusion, spontaneous (no gene).
- Deoxyadenosine [extracellular space] + H+ [extracellular space] -> Deoxyadenosine [cytosol] + H+ [cytosol]. Deoxyadenosine transport in via proton symport, encoded by BLU78_RS12355 [WP_010265996_1].
- Deoxycytidine [extracellular space] + H+ [extracellular space] -> Deoxycytidine [cytosol] + H+ [cytosol]. Deoxycytidine transport in via proton symport, encoded by BLU78_RS12355 [WP_010265996_1].
- Deoxyguanosine [extracellular space] + H+ [extracellular space] -> Deoxyguanosine [cytosol] + H+ [cytosol]. Deoxyguanosine transport in via proton symport, encoded by BLU78_RS12355 [WP_010265996_1].
- Deoxyinosine [extracellular space] + H+ [extracellular space] -> Deoxyinosine [cytosol] + H+ [cytosol]. Deoxyinosine transport in via proton symport, encoded by BLU78_RS12355 [WP_010265996_1].
- Deoxyuridine [extracellular space] + H+ [extracellular space] -> Deoxyuridine [cytosol] + H+ [cytosol]. Deoxyuridine transport in via proton symport, encoded by BLU78_RS12355 [WP_010265996_1].
- L-Fucose [extracellular space] + H+ [extracellular space] <-> L-Fucose [cytosol] + H+ [cytosol]. L-fucose transport via proton symport, encoded by WP_010261730.1.
- D-Glucose [extracellular space] + H+ [extracellular space] -> D-Glucose [cytosol] + H+ [cytosol]. D-glucose transport in via proton symport, encoded by WP_010261730.1.
- D-Glyceraldehyde [extracellular space] <-> D-Glyceraldehyde [cytosol]. Glyceraldehyde facilitated diffusion, encoded by BLU78_RS01550 [WP_010259587_1].
- Glycolate [extracellular space] + H+ [extracellular space] <-> Glycolate [cytosol] + H+ [cytosol]. Glycolate transport via proton symport, reversible, no gene assigned.
- Glycerol [cytosol] <-> Glycerol [extracellular space]. Glycerol transport via channel, encoded by BLU78_RS01550 [WP_010259587_1].
- Guanosine [extracellular space] + H+ [extracellular space] -> Guanosine [cytosol] + H+ [cytosol]. Guanosine transport in via proton symport, encoded by BLU78_RS12355 [WP_010265996_1].
- H2O [extracellular space] <-> H2O [cytosol]. H2O transport via diffusion, spontaneous (no gene).
- Hydrogen sulfide [extracellular space] <-> Hydrogen sulfide [cytosol]. H2St, spontaneous (no gene).
- H+ [extracellular space] + Lactose [extracellular space] <-> H+ [cytosol] + Lactose [cytosol]. Lactose transport via proton symport, no gene assigned.
- H+ [extracellular space] + Melibiose [extracellular space] -> H+ [cytosol] + Melibiose [cytosol]. Melibiose transport in via symport, no gene assigned.
- Sodium [cytosol] + H+ [extracellular space] -> H+ [cytosol] + Sodium [extracellular space]. Sodium proton antiporter  HNA is 11, encoded by BLU78_RS10105 [WP_010266412_1] or WP_010266658.1.
- Ammonium [extracellular space] <-> Ammonium [cytosol]. Ammonia reversible transport, spontaneous (no gene).
- NMN [extracellular space] -> NMN [cytosol]. NMN permease, encoded by pnuC [WP_010264393_1].
- O2 [extracellular space] <-> O2 [cytosol]. O2 transport  diffusion, spontaneous (no gene).
- H+ [extracellular space] + L-Proline [extracellular space] <-> H+ [cytosol] + L-Proline [cytosol]. L proline reversible transport via proton symport, encoded by BLU78_RS02380 [WP_010259995_1] or BLU78_RS04900 [WP_074712019_1].
- Sodium [extracellular space] + L-Proline [extracellular space] -> Sodium [cytosol] + L-Proline [cytosol]. Na+/Proline-L symporter, encoded by BLU78_RS11210 [WP_010264818_1].
- Spermidine [cytosol] + H+ [extracellular space] -> H+ [cytosol] + Spermidine [extracellular space]. Spermidine transport out via proton antiport, no gene assigned.
- H+ [extracellular space] + Thiamin [extracellular space] -> H+ [cytosol] + Thiamin [cytosol]. Thiamine transport in via proton symport, no gene assigned.
- Urea [extracellular space] <-> Urea [cytosol]. Urea transport via facilitate diffusion, encoded by BLU78_RS01550 [WP_010259587_1].
- H+ [extracellular space] + Uridine [extracellular space] -> H+ [cytosol] + Uridine [cytosol]. Uridine transport in via proton symport, encoded by BLU78_RS12355 [WP_010265996_1].
- H+ [extracellular space] + Xanthosine [extracellular space] <-> H+ [cytosol] + Xanthosine [cytosol]. Xanthosine transport in via proton symport, encoded by BLU78_RS12355 [WP_010265996_1].